One subsystem of F3R08 (sirno/niche_expansion_data), a genome-scale metabolic model of an organism or community that the file does not name: 49 reactions and 41 genes.
The model file names no subsystems; reactions are grouped by the subsystem or pathway that their identifiers have in BiGG, VMH, KEGG or MetaCyc, so a group may be only a fragment of its pathway.

1. Acyl-CoA dehydrogenase (butanoyl-CoA), EC 1.3.99.3
   Butanoyl-CoA + FAD <=> Crotonoyl-CoA + FADH2  (cytosol)
   Genes: SEED_fig_6666666_304738_peg_1426 or SEED_fig_6666666_304738_peg_1590 or SEED_fig_6666666_304738_peg_1745 or SEED_fig_6666666_304738_peg_2704 or SEED_fig_6666666_304738_peg_3141 or SEED_fig_6666666_304738_peg_3369 or SEED_fig_6666666_304738_peg_3370 or SEED_fig_6666666_304738_peg_966

2. 3-hydroxyacyl-CoA dehydratase (3-hydroxybutanoyl-CoA), EC 4.2.1.55
   (S)-3-Hydroxybutanoyl-CoA <=> Crotonoyl-CoA + H2O  (cytosol)
   Genes: SEED_fig_6666666_304738_peg_2366 or SEED_fig_6666666_304738_peg_2675 or SEED_fig_6666666_304738_peg_2705 or SEED_fig_6666666_304738_peg_3359 or SEED_fig_6666666_304738_peg_3771 or SEED_fig_6666666_304738_peg_589 or SEED_fig_6666666_304738_peg_592

3. Acyl-CoA dehydrogenase (hexanoyl-CoA), EC 1.3.99.3
   FAD + Hexanoyl-CoA (n-C6:0CoA) <=> FADH2 + Trans-Hex-2-enoyl-CoA  (cytosol)
   Genes: SEED_fig_6666666_304738_peg_1426 or SEED_fig_6666666_304738_peg_1590 or SEED_fig_6666666_304738_peg_1745 or SEED_fig_6666666_304738_peg_2704 or SEED_fig_6666666_304738_peg_3141 or SEED_fig_6666666_304738_peg_3369 or SEED_fig_6666666_304738_peg_3370 or SEED_fig_6666666_304738_peg_966

4. 3-hydroxyacyl-CoA dehydratase (3-hydroxyhexanoyl-CoA), EC 4.2.1.74
   (S)-3-Hydroxyhexanoyl-CoA <=> H2O + Trans-Hex-2-enoyl-CoA  (cytosol)
   Genes: SEED_fig_6666666_304738_peg_2366 or SEED_fig_6666666_304738_peg_2675 or SEED_fig_6666666_304738_peg_2705 or SEED_fig_6666666_304738_peg_3771 or SEED_fig_6666666_304738_peg_589 or SEED_fig_6666666_304738_peg_592

5. Acyl-CoA dehydrogenase (octanoyl-CoA), EC 1.3.99.3
   FAD + Octanoyl-CoA (n-C8:0CoA) <=> FADH2 + Trans-Oct-2-enoyl-CoA  (cytosol)
   Genes: SEED_fig_6666666_304738_peg_1426 or SEED_fig_6666666_304738_peg_1590 or SEED_fig_6666666_304738_peg_1745 or SEED_fig_6666666_304738_peg_2704 or SEED_fig_6666666_304738_peg_3141 or SEED_fig_6666666_304738_peg_3369 or SEED_fig_6666666_304738_peg_3370 or SEED_fig_6666666_304738_peg_966

6. 3-hydroxyacyl-CoA dehydratase (3-hydroxyoctanoyl-CoA), EC 4.2.1.74
   (S)-3-Hydroxyoctanoyl-CoA <=> H2O + Trans-Oct-2-enoyl-CoA  (cytosol)
   Genes: SEED_fig_6666666_304738_peg_2366 or SEED_fig_6666666_304738_peg_2675 or SEED_fig_6666666_304738_peg_2705 or SEED_fig_6666666_304738_peg_3771 or SEED_fig_6666666_304738_peg_589 or SEED_fig_6666666_304738_peg_592

7. Acyl-CoA dehydrogenase (dodecanoyl-CoA), EC 1.3.99.3
   Dodecanoyl-CoA (n-C12:0CoA) + FAD => Trans-Dodec-2-enoyl-CoA + FADH2  (cytosol)
   Genes: SEED_fig_6666666_304738_peg_1426 or SEED_fig_6666666_304738_peg_1590 or SEED_fig_6666666_304738_peg_1745 or SEED_fig_6666666_304738_peg_2704 or SEED_fig_6666666_304738_peg_3141 or SEED_fig_6666666_304738_peg_3369 or SEED_fig_6666666_304738_peg_3370 or SEED_fig_6666666_304738_peg_966

8. 3-hydroxyacyl-CoA dehydratase (3-hydroxydodecanoyl-CoA), EC 4.2.1.74
   (S)-3-Hydroxydodecanoyl-CoA <=> Trans-Dodec-2-enoyl-CoA + H2O  (cytosol)
   Genes: SEED_fig_6666666_304738_peg_2366 or SEED_fig_6666666_304738_peg_2675 or SEED_fig_6666666_304738_peg_2705 or SEED_fig_6666666_304738_peg_3771 or SEED_fig_6666666_304738_peg_589 or SEED_fig_6666666_304738_peg_592

9. Acyl-CoA dehydrogenase (tetradecanoyl-CoA), EC 1.3.99.3
   FAD + Tetradecanoyl-CoA (n-C14:0CoA) <=> FADH2 + Trans-Tetradec-2-enoyl-CoA  (cytosol)
   Genes: SEED_fig_6666666_304738_peg_1426 or SEED_fig_6666666_304738_peg_1590 or SEED_fig_6666666_304738_peg_1745 or SEED_fig_6666666_304738_peg_2704 or SEED_fig_6666666_304738_peg_3141 or SEED_fig_6666666_304738_peg_3369 or SEED_fig_6666666_304738_peg_3370 or SEED_fig_6666666_304738_peg_966

10. 3-cis-2-trans-enoyl-CoA isomerase, EC 5.3.3.8
   Tetradecenoyl-CoA (n-C14:1CoA) <=> Trans-Tetradec-2-enoyl-CoA  (cytosol)
   Genes: SEED_fig_6666666_304738_peg_2366 or SEED_fig_6666666_304738_peg_2511 or SEED_fig_6666666_304738_peg_2675 or SEED_fig_6666666_304738_peg_2705 or SEED_fig_6666666_304738_peg_589

11. 3-hydroxyacyl-CoA dehydratase (3-hydroxytetradecanoyl-CoA), EC 4.2.1.74
   (S)-3-Hydroxytetradecanoyl-CoA <=> H2O + Trans-Tetradec-2-enoyl-CoA  (cytosol)
   Genes: SEED_fig_6666666_304738_peg_2366 or SEED_fig_6666666_304738_peg_2675 or SEED_fig_6666666_304738_peg_2705 or SEED_fig_6666666_304738_peg_3771 or SEED_fig_6666666_304738_peg_589 or SEED_fig_6666666_304738_peg_592

12. Acyl-CoA dehydrogenase (octadecanoyl-CoA)
   FAD + Stearoyl-CoA (n-C18:0CoA) <=> FADH2 + Trans-Octadec-2-enoyl-CoA  (cytosol)
   Genes: SEED_fig_6666666_304738_peg_1590 or SEED_fig_6666666_304738_peg_1745 or SEED_fig_6666666_304738_peg_2704 or SEED_fig_6666666_304738_peg_3141 or SEED_fig_6666666_304738_peg_3369 or SEED_fig_6666666_304738_peg_3370 or SEED_fig_6666666_304738_peg_966

13. 3-cis-2-trans-enoyl-CoA isomerase, EC 5.3.3.8
   Octadecenoyl-CoA (n-C18:1CoA) <=> Trans-Octadec-2-enoyl-CoA  (cytosol)
   Genes: SEED_fig_6666666_304738_peg_2366 or SEED_fig_6666666_304738_peg_2511 or SEED_fig_6666666_304738_peg_2675 or SEED_fig_6666666_304738_peg_2705 or SEED_fig_6666666_304738_peg_589

14. 3-hydroxyacyl-CoA dehydratase (3-hydroxyoctadecanoyl-CoA), EC 4.2.1.134
   (S)-3-Hydroxyoctadecanoyl-CoA <=> H2O + Trans-Octadec-2-enoyl-CoA  (cytosol)
   Genes: SEED_fig_6666666_304738_peg_2366 or SEED_fig_6666666_304738_peg_2675 or SEED_fig_6666666_304738_peg_2705 or SEED_fig_6666666_304738_peg_589

15. 3-cis-2-trans-enoyl-CoA isomerase, EC 5.3.3.8
   Hexadecenoyl-CoA (n-C16:1CoA) <=> Trans-Hexadec-2-enoyl-CoA  (cytosol)
   Genes: SEED_fig_6666666_304738_peg_2366 or SEED_fig_6666666_304738_peg_2511 or SEED_fig_6666666_304738_peg_2675 or SEED_fig_6666666_304738_peg_2705 or SEED_fig_6666666_304738_peg_589

16. Acyl-CoA dehydrogenase (hexadecanoyl-CoA), EC 1.3.99.3
   FAD + Palmitoyl-CoA (n-C16:0CoA) <=> FADH2 + Trans-Hexadec-2-enoyl-CoA  (cytosol)
   Genes: SEED_fig_6666666_304738_peg_1426 or SEED_fig_6666666_304738_peg_1590 or SEED_fig_6666666_304738_peg_1745 or SEED_fig_6666666_304738_peg_2704 or SEED_fig_6666666_304738_peg_3141 or SEED_fig_6666666_304738_peg_3369 or SEED_fig_6666666_304738_peg_3370 or SEED_fig_6666666_304738_peg_966

17. 3-hydroxyacyl-CoA dehydratase (3-hydroxyhexadecanoyl-CoA), EC 4.2.1.74
   (S)-3-Hydroxyhexadecanoyl-CoA <=> H2O + Trans-Hexadec-2-enoyl-CoA  (cytosol)
   Genes: SEED_fig_6666666_304738_peg_2366 or SEED_fig_6666666_304738_peg_2675 or SEED_fig_6666666_304738_peg_2705 or SEED_fig_6666666_304738_peg_3771 or SEED_fig_6666666_304738_peg_589 or SEED_fig_6666666_304738_peg_592

18. 3-hydroxyacyl-CoA dehydratase (3-hydroxydecanoyl-CoA), EC 4.2.1.74
   (S)-3-Hydroxydecanoyl-CoA <=> Trans-Dec-2-enoyl-CoA + H2O  (cytosol)
   Genes: SEED_fig_6666666_304738_peg_2366 or SEED_fig_6666666_304738_peg_2675 or SEED_fig_6666666_304738_peg_2705 or SEED_fig_6666666_304738_peg_3771 or SEED_fig_6666666_304738_peg_589 or SEED_fig_6666666_304738_peg_592

19. Acyl-CoA dehydrogenase (decanoyl-CoA), EC 1.3.99.3
   Decanoyl-CoA (n-C10:0CoA) + FAD <=> Trans-Dec-2-enoyl-CoA + FADH2  (cytosol)
   Genes: SEED_fig_6666666_304738_peg_1426 or SEED_fig_6666666_304738_peg_1590 or SEED_fig_6666666_304738_peg_1745 or SEED_fig_6666666_304738_peg_2704 or SEED_fig_6666666_304738_peg_3141 or SEED_fig_6666666_304738_peg_3369 or SEED_fig_6666666_304738_peg_3370 or SEED_fig_6666666_304738_peg_966

20. 3-hydroxyacyl-CoA dehydrogenase (acetoacetyl-CoA), EC 1.1.1.35
   (S)-3-Hydroxybutanoyl-CoA + NAD+ => Acetoacetyl-CoA + H+ + NADH  (cytosol)
   Genes: SEED_fig_6666666_304738_peg_2511 or SEED_fig_6666666_304738_peg_2760 or SEED_fig_6666666_304738_peg_3359 or SEED_fig_6666666_304738_peg_3771

21. Acetyl-CoA C-acetyltransferase, EC 2.3.1.9
   2 Acetyl-CoA <=> Acetoacetyl-CoA + CoA  (cytosol)
   Genes: SEED_fig_6666666_304738_peg_1113 or SEED_fig_6666666_304738_peg_1960 or SEED_fig_6666666_304738_peg_2231 or SEED_fig_6666666_304738_peg_30 or SEED_fig_6666666_304738_peg_3358

22. 3-ketoacyl-CoA thiolase, EC 2.3.1.9
   Acetoacetyl-CoA + CoA => 2 Acetyl-CoA  (cytosol)
   Genes: SEED_fig_6666666_304738_peg_30 or SEED_fig_6666666_304738_peg_3770 or SEED_fig_6666666_304738_peg_912

23. Acetyl-CoA C-acyltransferase (butanoyl-CoA) (r), EC 2.3.1.9
   Acetyl-CoA + Butanoyl-CoA <=> 3-Oxohexanoyl-CoA + CoA  (cytosol)
   Genes: SEED_fig_6666666_304738_peg_1113 or SEED_fig_6666666_304738_peg_30

24. Acetyl-CoA C-acyltransferase (hexanoyl-CoA) (r), EC 2.3.1.9
   Acetyl-CoA + Hexanoyl-CoA (n-C6:0CoA) <=> 3-Oxooctanoyl-CoA + CoA  (cytosol)
   Genes: SEED_fig_6666666_304738_peg_1113 or SEED_fig_6666666_304738_peg_30

25. Acetyl-CoA C-acyltransferase (octanoyl-CoA) (r), EC 2.3.1.9
   Acetyl-CoA + Octanoyl-CoA (n-C8:0CoA) <=> 3-Oxodecanoyl-CoA + CoA  (cytosol)
   Genes: SEED_fig_6666666_304738_peg_1113 or SEED_fig_6666666_304738_peg_30

26. Acetyl-CoA C-acyltransferase (dodecanoyl-CoA) (r), EC 2.3.1.9
   Acetyl-CoA + Dodecanoyl-CoA (n-C12:0CoA) <=> 3-Oxotetradecanoyl-CoA + CoA  (cytosol)
   Genes: SEED_fig_6666666_304738_peg_1113 or SEED_fig_6666666_304738_peg_30

27. Acetyl-CoA C-acyltransferase (tetradecanoyl-CoA) (r), EC 2.3.1.9
   Acetyl-CoA + Tetradecanoyl-CoA (n-C14:0CoA) <=> 3-Oxohexadecanoyl-CoA + CoA  (cytosol)
   Genes: SEED_fig_6666666_304738_peg_1113 or SEED_fig_6666666_304738_peg_30

28. Acetyl-CoA acyltransferase (hexadecanoyl-CoA), (r)
   3-Oxooctadecanoyl-CoA + CoA <=> Acetyl-CoA + Palmitoyl-CoA (n-C16:0CoA)  (cytosol)
   Genes: SEED_fig_6666666_304738_peg_1113 or SEED_fig_6666666_304738_peg_30

29. Acetyl-CoA carboxylase, EC 6.4.1.2
   Acetyl-CoA + ATP + Bicarbonate => ADP + H+ + Malonyl-CoA + Phosphate  (cytosol)
   Genes: (SEED_fig_6666666_304738_peg_1739 and SEED_fig_6666666_304738_peg_1740) or (SEED_fig_6666666_304738_peg_1023 and SEED_fig_6666666_304738_peg_1739 and SEED_fig_6666666_304738_peg_1740) or (SEED_fig_6666666_304738_peg_1023 and SEED_fig_6666666_304738_peg_1739 and SEED_fig_6666666_304738_peg_510)

30. Malonyl-CoA-ACP transacylase, EC 2.3.1.86
   Acyl carrier protein + Malonyl-CoA <=> CoA + Malonyl-[acyl-carrier protein]  (cytosol)
   Genes: SEED_fig_6666666_304738_peg_162 or SEED_fig_6666666_304738_peg_2821 or (SEED_fig_6666666_304738_peg_162 and SEED_fig_6666666_304738_peg_164)

31. Fatty acid biosynthesis (n-C12:0)
   Acetoacetyl-ACP + 14 H+ + 4 Malonyl-[acyl-carrier protein] + 10 NADPH => 4 Acyl carrier protein + 4 CO2 + Dodecanoyl-ACP (n-C12:0ACP) + 5 H2O + 10 NADP+  (cytosol)
   Genes: (SEED_fig_6666666_304738_peg_163 and SEED_fig_6666666_304738_peg_165 and SEED_fig_6666666_304738_peg_524) or (SEED_fig_6666666_304738_peg_163 and SEED_fig_6666666_304738_peg_2507 and SEED_fig_6666666_304738_peg_524) or (SEED_fig_6666666_304738_peg_163 and SEED_fig_6666666_304738_peg_165 and SEED_fig_6666666_304738_peg_1977 and SEED_fig_6666666_304738_peg_524) or (SEED_fig_6666666_304738_peg_163 and SEED_fig_6666666_304738_peg_1977 and SEED_fig_6666666_304738_peg_2507 and SEED_fig_6666666_304738_peg_524)

32. Acetyl-CoA ACP transacylase, EC 2.3.1.86
   Acyl carrier protein + Acetyl-CoA <=> Acetyl-ACP + CoA  (cytosol)
   Genes: SEED_fig_6666666_304738_peg_2507 or SEED_fig_6666666_304738_peg_2821 or SEED_fig_6666666_304738_peg_475 or SEED_fig_6666666_304738_peg_784 or (SEED_fig_6666666_304738_peg_164 and SEED_fig_6666666_304738_peg_784)

33. Beta-ketoacyl-ACP synthase, EC 2.3.1.86
   Acetyl-ACP + H+ + Malonyl-[acyl-carrier protein] => Acyl carrier protein + Acetoacetyl-ACP + CO2  (cytosol)
   Genes: SEED_fig_6666666_304738_peg_165 or SEED_fig_6666666_304738_peg_1976 or SEED_fig_6666666_304738_peg_2507 or SEED_fig_6666666_304738_peg_475

34. Fatty acid biosynthesis (n-C14:0)
   Acetoacetyl-ACP + 17 H+ + 5 Malonyl-[acyl-carrier protein] + 12 NADPH => 5 Acyl carrier protein + 5 CO2 + 6 H2O + Myristoyl-ACP (n-C14:0ACP) + 12 NADP+  (cytosol)
   Genes: (SEED_fig_6666666_304738_peg_163 and SEED_fig_6666666_304738_peg_165 and SEED_fig_6666666_304738_peg_524) or (SEED_fig_6666666_304738_peg_163 and SEED_fig_6666666_304738_peg_2507 and SEED_fig_6666666_304738_peg_524) or (SEED_fig_6666666_304738_peg_163 and SEED_fig_6666666_304738_peg_165 and SEED_fig_6666666_304738_peg_1977 and SEED_fig_6666666_304738_peg_524) or (SEED_fig_6666666_304738_peg_163 and SEED_fig_6666666_304738_peg_1977 and SEED_fig_6666666_304738_peg_2507 and SEED_fig_6666666_304738_peg_524)

35. Fatty acid biosynthesis (n-C14:1)
   Acetoacetyl-ACP + 16 H+ + 5 Malonyl-[acyl-carrier protein] + 11 NADPH => 5 Acyl carrier protein + 5 CO2 + 6 H2O + 11 NADP+ + Cis-tetradec-7-enoyl-[acyl-carrier protein] (n-C14:1)  (cytosol)
   Genes: SEED_fig_6666666_304738_peg_163 and SEED_fig_6666666_304738_peg_1977 and SEED_fig_6666666_304738_peg_2507 and SEED_fig_6666666_304738_peg_524

36. Fatty acid biosynthesis (n-C16:0)
   Acetoacetyl-ACP + 20 H+ + 6 Malonyl-[acyl-carrier protein] + 14 NADPH => 6 Acyl carrier protein + 6 CO2 + 7 H2O + 14 NADP+ + Palmitoyl-ACP (n-C16:0ACP)  (cytosol)
   Genes: (SEED_fig_6666666_304738_peg_163 and SEED_fig_6666666_304738_peg_165 and SEED_fig_6666666_304738_peg_524) or (SEED_fig_6666666_304738_peg_163 and SEED_fig_6666666_304738_peg_2507 and SEED_fig_6666666_304738_peg_524) or (SEED_fig_6666666_304738_peg_163 and SEED_fig_6666666_304738_peg_165 and SEED_fig_6666666_304738_peg_1977 and SEED_fig_6666666_304738_peg_524) or (SEED_fig_6666666_304738_peg_163 and SEED_fig_6666666_304738_peg_1977 and SEED_fig_6666666_304738_peg_2507 and SEED_fig_6666666_304738_peg_524)

37. Fatty acid biosynthesis (n-C16:1)
   Acetoacetyl-ACP + 19 H+ + 6 Malonyl-[acyl-carrier protein] + 13 NADPH => 6 Acyl carrier protein + 6 CO2 + 7 H2O + Cis-hexadec-9-enoyl-[acyl-carrier protein] (n-C16:1) + 13 NADP+  (cytosol)
   Genes: SEED_fig_6666666_304738_peg_163 and SEED_fig_6666666_304738_peg_1977 and SEED_fig_6666666_304738_peg_2507 and SEED_fig_6666666_304738_peg_524

38. Fatty acid biosynthesis (n-C18:1)
   Acetoacetyl-ACP + 22 H+ + 7 Malonyl-[acyl-carrier protein] + 15 NADPH => 7 Acyl carrier protein + 7 CO2 + 8 H2O + 15 NADP+ + Cis-octadec-11-enoyl-[acyl-carrier protein] (n-C18:1)  (cytosol)
   Genes: SEED_fig_6666666_304738_peg_163 and SEED_fig_6666666_304738_peg_165 and SEED_fig_6666666_304738_peg_1977 and SEED_fig_6666666_304738_peg_2507 and SEED_fig_6666666_304738_peg_524

39. 3-hydroxy-myristoyl-ACP synthesis
   Dodecanoyl-ACP (n-C12:0ACP) + 2 H+ + Malonyl-[acyl-carrier protein] + NADPH => (R)-3-Hydroxytetradecanoyl-[acyl-carrier protein] + Acyl carrier protein + CO2 + NADP+  (cytosol)
   Genes: SEED_fig_6666666_304738_peg_1226 or SEED_fig_6666666_304738_peg_3376 or (SEED_fig_6666666_304738_peg_163 and SEED_fig_6666666_304738_peg_165) or (SEED_fig_6666666_304738_peg_163 and SEED_fig_6666666_304738_peg_2507)

40. Beta-ketoacyl-ACP synthase (2), EC 2.3.1.180
   Acetyl-CoA + H+ + Malonyl-[acyl-carrier protein] => Acetoacetyl-ACP + CO2 + CoA  (cytosol)
   Genes: SEED_fig_6666666_304738_peg_475 or SEED_fig_6666666_304738_peg_784

41. Malonyl-ACP decarboxylase, EC 4.1.1.87
   H+ + Malonyl-[acyl-carrier protein] => Acetyl-ACP + CO2  (cytosol)
   Genes: SEED_fig_6666666_304738_peg_1976 or SEED_fig_6666666_304738_peg_2507 or SEED_fig_6666666_304738_peg_475

42. 3-hydroxyacyl-CoA dehydrogenase (3-oxohexanoyl-CoA), EC 1.1.1.35
   (S)-3-Hydroxyhexanoyl-CoA + NAD+ => 3-Oxohexanoyl-CoA + H+ + NADH  (cytosol)
   Genes: SEED_fig_6666666_304738_peg_2511 or SEED_fig_6666666_304738_peg_2760 or SEED_fig_6666666_304738_peg_3771

43. 3-hydroxyacyl-CoA dehydrogenase (3-oxooctanoyl-CoA), EC 1.1.1.35
   (S)-3-Hydroxyoctanoyl-CoA + NAD+ => 3-Oxooctanoyl-CoA + H+ + NADH  (cytosol)
   Genes: SEED_fig_6666666_304738_peg_2511 or SEED_fig_6666666_304738_peg_2760 or SEED_fig_6666666_304738_peg_3771

44. 3-hydroxyacyl-CoA dehydrogenase (3-oxodecanoyl-CoA), EC 1.1.1.35
   (S)-3-Hydroxydecanoyl-CoA + NAD+ => 3-Oxodecanoyl-CoA + H+ + NADH  (cytosol)
   Genes: SEED_fig_6666666_304738_peg_2511 or SEED_fig_6666666_304738_peg_2760 or SEED_fig_6666666_304738_peg_3771

45. 3-hydroxyacyl-CoA dehydrogenase (3-oxododecanoyl-CoA), EC 1.1.1.35
   (S)-3-Hydroxydodecanoyl-CoA + NAD+ => 3-Oxododecanoyl-CoA + H+ + NADH  (cytosol)
   Genes: SEED_fig_6666666_304738_peg_2511 or SEED_fig_6666666_304738_peg_2760 or SEED_fig_6666666_304738_peg_3771

46. Acetyl-CoA C-acyltransferase (decanoyl-CoA) (r), EC 2.3.1.9
   3-Oxododecanoyl-CoA + CoA => Acetyl-CoA + Decanoyl-CoA (n-C10:0CoA)  (cytosol)
   Genes: SEED_fig_6666666_304738_peg_1113 or SEED_fig_6666666_304738_peg_30

47. 3-hydroxyacyl-CoA dehydrogenase (3-oxotetradecanoyl-CoA), EC 1.1.1.35
   (S)-3-Hydroxytetradecanoyl-CoA + NAD+ => 3-Oxotetradecanoyl-CoA + H+ + NADH  (cytosol)
   Genes: SEED_fig_6666666_304738_peg_2511 or SEED_fig_6666666_304738_peg_2760 or SEED_fig_6666666_304738_peg_3771

48. 3-hydroxyacyl-CoA dehydrogenase (3-oxohexadecanoyl-CoA), EC 1.1.1.35
   (S)-3-Hydroxyhexadecanoyl-CoA + NAD+ => 3-Oxohexadecanoyl-CoA + H+ + NADH  (cytosol)
   Genes: SEED_fig_6666666_304738_peg_2511 or SEED_fig_6666666_304738_peg_2760 or SEED_fig_6666666_304738_peg_3771

49. 3-hydroxyacyl-CoA dehydrogenase (3-oxooctadecanoyl-CoA), EC 1.1.1.35
   (S)-3-Hydroxyoctadecanoyl-CoA + NAD+ => 3-Oxooctadecanoyl-CoA + H+ + NADH  (cytosol)
   Genes: SEED_fig_6666666_304738_peg_2511

Genes: SEED_fig_6666666_304738_peg_1113, SEED_fig_6666666_304738_peg_1960, SEED_fig_6666666_304738_peg_2231, SEED_fig_6666666_304738_peg_30, SEED_fig_6666666_304738_peg_3358, SEED_fig_6666666_304738_peg_1739, SEED_fig_6666666_304738_peg_1740, SEED_fig_6666666_304738_peg_1023, SEED_fig_6666666_304738_peg_510, SEED_fig_6666666_304738_peg_1426, SEED_fig_6666666_304738_peg_1590, SEED_fig_6666666_304738_peg_1745, SEED_fig_6666666_304738_peg_2704, SEED_fig_6666666_304738_peg_3141, SEED_fig_6666666_304738_peg_3369, SEED_fig_6666666_304738_peg_3370, SEED_fig_6666666_304738_peg_966, SEED_fig_6666666_304738_peg_2507, SEED_fig_6666666_304738_peg_2821, SEED_fig_6666666_304738_peg_475, SEED_fig_6666666_304738_peg_784, SEED_fig_6666666_304738_peg_164, SEED_fig_6666666_304738_peg_163, SEED_fig_6666666_304738_peg_165, SEED_fig_6666666_304738_peg_524, SEED_fig_6666666_304738_peg_1977, SEED_fig_6666666_304738_peg_2366, SEED_fig_6666666_304738_peg_2511, SEED_fig_6666666_304738_peg_2675, SEED_fig_6666666_304738_peg_2705, SEED_fig_6666666_304738_peg_589, SEED_fig_6666666_304738_peg_3359, SEED_fig_6666666_304738_peg_3771, SEED_fig_6666666_304738_peg_592, SEED_fig_6666666_304738_peg_2760, SEED_fig_6666666_304738_peg_1976, SEED_fig_6666666_304738_peg_1226, SEED_fig_6666666_304738_peg_3376, SEED_fig_6666666_304738_peg_3770, SEED_fig_6666666_304738_peg_912, SEED_fig_6666666_304738_peg_162

Subsystem: Membrane Lipid Metabolism